Path2Models BMID000000141999: Histidine metabolism
Organism: Pseudomonas stutzeri (strain A1501)
12 reactions and 27 genes.
The model assigns no subsystems; reactions are grouped by the KEGG pathway of their KEGG reaction, so a group may be only a fragment of its pathway. Arrows are two-way because the pipeline did not curate directions.

reaction | equation | compartment | EC | gene rule | PMID
MNXR3522_i: N-Methylhistamine:oxygen oxidoreductase (deaminating) (copper-containing) | H2O + N(tele)-methylhistaminium + dioxygen ⇌ NH4(+) + hydrogen peroxide + 1-methylimidazole-4-acetaldehyde | intracellular | 1.4.3.4 | PST_1610 | -
MNXR55088_i: 1-(5-phospho-D-ribosyl)-ATP:diphosphate phospho-alpha-D-ribosyl-transferase | ATP + 5-phosphoribosyl diphosphate ⇌ diphosphate(3-) + 1-(5-phospho-D-ribosyl)-ATP | intracellular | 2.4.2.17 | PST_1045 or PST_3664 or MetaCyc_GJER_3659_MONOMER or MetaCyc_GJER_1046_MONOMER | -
MNXR4426_i: Phosphoribosyl-ATP pyrophosphohydrolase | H(+) + diphosphate(3-) + 1-(5-phosphoribosyl)-5'-AMP ⇌ 1-(5-phospho-D-ribosyl)-ATP + H2O | intracellular | 3.6.1.31 | PST_0336 or MetaCyc_GJER_336_MONOMER | -
MNXR31722_i: 5-Amino-2-oxopentanoate:2-oxoglutarate aminotransferase | 3-(imidazol-4-yl)-2-oxopropyl phosphate(2-) + L-glutamate ⇌ L-histidinol phosphate(1-) + 2-oxoglutarate | intracellular | 2.6.1.9 | PST_1047 or PST_2340 or MetaCyc_GJER_2336_MONOMER or MetaCyc_GJER_1048_MONOMER | -
MNXR2969_i: L-Histidinol-phosphate phosphohydrolase | L-histidinol(1+) + phosphate ⇌ L-histidinol phosphate(1-) + H2O | intracellular | 3.1.3.15 | MetaCyc_GJER_8_MONOMER | -
MNXR3090_i: D-erythro-1-(Imidazol-4-yl)glycerol 3-phosphate hydro-lyase | 3-(imidazol-4-yl)-2-oxopropyl phosphate(2-) + H2O ⇌ D-erythro-1-(imidazol-4-yl)glycerol 3-phosphate(2-) | intracellular | 4.2.1.19 | PST_4090 or MetaCyc_GJER_4085_MONOMER | -
MNXR31741_i: R04558 | H(+) + D-erythro-1-(imidazol-4-yl)glycerol 3-phosphate(2-) + 5-amino-1-(5-phospho-D-ribosyl)imidazole-4-carboxamide(2-) + L-glutamate ⇌ 5-[(5-phospho-1-deoxy-D-ribulos-1-ylimino)methylamino]-1-(5-phospho-D-ribosyl)imidazole-4-carboxamide + L-glutamine zwitterion | intracellular | 2.4.2.-, 4.1.3.- | PST_4087 or MetaCyc_GJER_2882_MONOMER or MetaCyc_GJER_4082_MONOMER | -
MNXR4439_i: N-(5'-Phospho-D-ribosylformimino)-5-amino-1- (5''-phospho-D-ribosyl)-4-imidazolecarboxamide ketol-isomerase | 1-(5-phospho-D-ribosyl)-5-[(5-phospho-D-ribosylamino)methylideneamino]imidazole-4-carboxamide(4-) ⇌ 5-[(5-phospho-1-deoxy-D-ribulos-1-ylimino)methylamino]-1-(5-phospho-D-ribosyl)imidazole-4-carboxamide | intracellular | 5.3.1.16 | PST_4088 or MetaCyc_GJER_4083_MONOMER | -
MNXR4424_i: 1-(5-phospho-D-ribosyl)-AMP 1,6-hydrolase | 1-(5-phospho-D-ribosyl)-5-[(5-phospho-D-ribosylamino)methylideneamino]imidazole-4-carboxamide(4-) ⇌ 1-(5-phosphoribosyl)-5'-AMP + H2O | intracellular | 3.5.4.19 | PST_0337 or MetaCyc_GJER_337_MONOMER | -
MNXR3098_i: Imidazole acetaldehyde:NAD+ oxidoreductase | 2 H(+) + NADH(2-) + imidazole-4-acetate ⇌ imidazole-4-acetaldehyde + H2O + NAD(+) | intracellular | 1.2.1.3 | PST_2071 or PST_3679 or MetaCyc_GJER_3100_MONOMER or MetaCyc_GJER_3172_MONOMER | -
MNXR59227_i: L-histidinal:NAD+ oxidoreductase | H2O + L-histidinal + NAD(+) ⇌ 2 H(+) + NADH(2-) + L-histidine zwitterion | intracellular | 1.1.1.23 | PST_1046 or MetaCyc_GJER_1047_MONOMER | -
MNXR58251_i: L-Histidinol:NAD+ oxidoreductase | H(+) + NADH(2-) + L-histidinal ⇌ L-histidinol(1+) + NAD(+) | intracellular | 1.1.1.23 | PST_1046 or MetaCyc_GJER_1047_MONOMER | -